Nostoc-punctiforme (paromita98/RECONSTRUCTION-OF-GENOME-SCALE-METABOLIC-MODEL): Escherichia coli serotype O:85/Salmonella enterica serotype O:17 O antigen biosynthesis
Organism: Nostoc punctiforme
3 reactions and 1 gene.

- H2O + UDP-N-acetylglucosamine → UDP + N-Acetyl-D-mannosamine in the cytosol. UDP-N-acetyl-D-glucosamine 2-epimerase (EC 5.1.3.14), encoded by NC_010628_1_3128709_3127615.
- UDP-N-acetylglucosamine ⇌ UDP-N-acetyl-D-mannosamine in the cytosol. UDP-N-acetyl-D-glucosamine 2-epimerase (EC 5.1.3.14), encoded by NC_010628_1_3128709_3127615.
- H2O + UDP-N-acetyl-D-mannosamine → UDP + N-Acetyl-D-mannosamine in the cytosol. N-acetyl-D-mannosamine N-acetylmannosaminohydrolase (EC 5.1.3.14), encoded by NC_010628_1_3128709_3127615.